KBase model GCF_000294515.1: Fructose and mannose metabolism
Organism: Nocardiopsis alba ATCC BAA-2165
5 reactions and 6 genes.
The model file names no subsystems; reactions are grouped by the subsystem or pathway that their identifiers have in BiGG, VMH, KEGG or MetaCyc, so a group may be only a fragment of its pathway.

1. D-Fructose 1-phosphate D-glyceraldehyde-3-phosphate-lyase (rxn01870_c0), EC 4.1.2.13
   D-fructose-1-phosphate <=> Glycerone-phosphate + D-Glyceraldehyde  (cytosol)
   Genes: B005_RS10060

2. D-Glucitol:NAD+ 2-oxidoreductase (rxn00634_c0), EC 1.1.1.124, 1.1.1.138, 1.1.1.14
   NAD + Sorbitol <=> NADH + H+ + D-Fructose  (cytosol)
   Genes: B005_RS23595

3. D-Mannose 6-phosphate 1,6-phosphomutase (rxn01329_c0), EC 5.4.2.8
   D-mannose-6-phosphate <=> D-Mannose1-phosphate  (cytosol)
   Genes: B005_RS18485 and B005_RS00910 and B005_RS04260

4. GTP:alpha-D-mannose-1-phosphate guanylyltransferase (rxn00641_c0), EC 2.7.7.13
   GTP + D-Mannose1-phosphate <=> PPi + GDP-mannose  (cytosol)
   Genes: B005_RS18485

5. GDP:D-mannose-1-phosphate guanylyltransferase (rxn00640_c0), EC 2.7.7.22
   GDP + D-Mannose1-phosphate <=> Phosphate + GDP-mannose  (cytosol)
   Genes: B005_RS09980

Genes: B005_RS18485, B005_RS10060, B005_RS09980, B005_RS23595, B005_RS00910, B005_RS04260